Beta-alanine metabolism in Helicobacter pylori R046Wa
Subsystem of AGORA2 Helicobacter pylori R046Wa, a genome-scale metabolic model of Helicobacter pylori R046Wa, version 2.01. It holds 3 reactions and 4 genes.
Reactions are grouped by the subsystem they have in other AGORA2 strains.

1. Aminobutyraldehyde Dehydrogenase, EC 1.2.1.-, 1.2.1.19, 1.2.1.3
   4-Aminobutanal + H2O + NAD+ -> 4-Aminobutanoate + 2 H+ + NADH  (cytoplasm)
   Genes: OUO_RS07580 or WP_000860859.1
   Rhea 19108; KEGG R02549; MetaNetX MNXR95191

2. Aspartate 1-Decarboxylase, EC 4.1.1.11, 4.1.1.15
   L-aspartate + H+ -> beta-alanine + CO2  (cytoplasm)
   Genes: 1145116.3.1568.peg
   Rhea 19500; KEGG R00489; MetaNetX MNXR96077

3. beta-Alanyl-N(pai)-methyl-L-histidine hydrolase
   Anserine + H2O <-> 3-Methylhistidine + beta-alanine  (cytoplasm)
   Genes: OUO_RS06490

Genes: OUO_RS07580, WP_000860859.1, 1145116.3.1568.peg, OUO_RS06490